Taurine and hypotaurine metabolism - Psychrobacter sp. PRwf-1
KEGG pathway prw00430
Organism: Psychrobacter sp. PRwf-1 (Prokaryotes > Bacteria > other Gammaproteobacteria > Psychrobacter)
Derived from the reference map by orthology, which does not show that the pathway is active here.
Class: Metabolism > Metabolism of other amino acids

Phosphate acetyltransferase-acetate kinase pathway, acetyl-CoA => acetate (module M00579, complete in this genome):
1. Acetyl-CoA <=> Acetyl phosphate. Acetyl-CoA + Orthophosphate <=> CoA + Acetyl phosphate (R00230, EC 2.3.1.8). Catalysed by phosphate acetyltransferase: PsycPRwf_0345.
2. Acetyl phosphate <=> Acetate. ATP + Acetate <=> ADP + Acetyl phosphate (R00315, EC 2.7.2.1). Catalysed by acetate kinase: PsycPRwf_0346.

Further reactions:
L-Glutamate => 2-Oxoglutarate. L-Glutamate + NAD+ + H2O <=> 2-Oxoglutarate + Ammonia + NADH + H+ (R00243, EC 1.4.1.2). Catalysed by glutamate dehydrogenase: PsycPRwf_1098.
Taurine => 5-L-Glutamyl-taurine. (5-L-Glutamyl)-peptide + Taurine <=> Peptide + 5-L-Glutamyl-taurine (R01687, EC 2.3.2.2). Catalysed by gamma-glutamyltranspeptidase / glutathione hydrolase: PsycPRwf_1373.

Modules complete in this genome:
Phosphate acetyltransferase-acetate kinase pathway, acetyl-CoA => acetate (M00579)
